One subsystem of 873533.3 (emmamglass/ProbioticsAndWomensHealth), a genome-scale metabolic model of Hoylesella oralis ATCC 33269: 13 reactions and 21 genes.
The model file names no subsystems; reactions are grouped by the subsystem or pathway that their identifiers have in BiGG, VMH, KEGG or MetaCyc, so a group may be only a fragment of its pathway.
Gene identifiers with a prefix, such as pcay:FRD00_24375, appear to be sequence matches in KEGG and can belong to other species.

1. D-Allose-6-Phosphate Aldose-Ketose-Isomerase, EC 5.3.1.-
   D-Allose 6-phosphate ⇌ Allulose 6-phosphate  (cytosol)
   Genes: pcay:FRD00_24375 or pdt:Prede_1739

2. Mannose-1-Phosphate Guanylyltransferase, EC 2.7.7.13
   D-Mannose1-phosphate + GTP → GDP-mannose + PPi  (cytosol)
   Genes: peo:AS203_04560 or poc:NCTC13071_00758 or ful:C4N20_04100 or oho:Oweho_0134 or pbt:ING2E5B_2382

3. GDP-D-mannose 4,6-dehydratase, EC 4.2.1.47
   GDP-mannose → H2O + GDP-4-dehydro-D-rhamnose  (cytosol)
   Genes: peo:AS203_04555

4. GDP-L-fucose synthase, EC 1.1.1.271
   GDP-4-dehydro-D-rhamnose + NADPH + H+ ⇌ GDP-L-fucose + NADP  (cytosol)
   Genes: pru:PRU_1378

5. beta-D-Fructan fructohydrolase, EC 3.2.1.80
   Levan + H2O ⇌ D-Fructose  (cytosol)
   Genes: marf:CJ739_2575 or poc:NCTC13071_00535

6. ATP:D-fructose 6-phosphotransferase, EC 2.7.1.1, 2.7.1.4
   D-Fructose + ATP ⇌ 6-O-phosphonato-beta-D-fructofuranose + ADP + H+  (cytosol)
   Genes: pdt:Prede_1504 or pje:CRM71_00540

7. D-mannose-6-phosphate aldose-ketose-isomerase, EC 5.3.1.8
   D-mannose-6-phosphate ⇌ 6-O-phosphonato-beta-D-fructofuranose  (cytosol)
   Genes: peo:AS203_08910

8. Diphosphate:Beta-D-Fructose-6-Phosphate 1-Phosphotransferase, EC 2.7.1.90
   PPi + 6-O-phosphonato-beta-D-fructofuranose ⇌ 1,6-di-O-phosphonato-beta-D-fructofuranose + Phosphate + H+  (cytosol)
   Genes: poc:NCTC13071_01538

9. L-Rhamnose ketol-isomerase, EC 5.3.1.14
   alpha-L-Rhamnose ⇌ L-Rhamnulose  (cytosol)
   Genes: poc:NCTC13071_02368

10. ATP:L-rhamnulose 1-phosphotransferase, EC 2.7.1.5
   L-Rhamnulose + ATP ⇌ L-Rhamnulose 1-phosphate + ADP + H+  (cytosol)
   Genes: pdt:Prede_0972

11. L-Rhamnulose-1-phosphate lactaldehyde-lyase, EC 4.1.2.19
   L-Rhamnulose 1-phosphate ⇌ L-Lactaldehyde + Glycerone-phosphate  (cytosol)
   Genes: poc:NCTC13071_02366

12. D-Fructose 1-phosphate D-glyceraldehyde-3-phosphate-lyase, EC 4.1.2.13
   D-fructose-1-phosphate ⇌ Glycerone-phosphate + D-Glyceraldehyde  (cytosol)
   Genes: peo:AS203_00030 or peo:AS203_01630

13. D-Mannose 6-phosphate 1,6-phosphomutase, EC 5.4.2.8
   D-Mannose1-phosphate ⇌ D-mannose-6-phosphate  (cytosol)
   Genes: oho:Oweho_0134 or peo:AS203_08680

Subsystem: Fructose and mannose metabolism